One subsystem of The Consensus Genome-Scale Metabolic Model of Yeast (hongzhonglu/digital_cell_course), a genome-scale metabolic model of Saccharomyces cerevisiae S288C: 40 reactions.

1. phosphatidate (1-16:0, 2-16:1) transport, ER membrane-vacuolar membrane
   phosphatidate (1-16:0, 2-16:1) [endoplasmic reticulum membrane] <-> phosphatidate (1-16:0, 2-16:1) [vacuolar membrane]

2. phosphatidate (1-16:1, 2-16:1) transport, ER membrane-vacuolar membrane
   phosphatidate (1-16:1, 2-16:1) [endoplasmic reticulum membrane] <-> phosphatidate (1-16:1, 2-16:1) [vacuolar membrane]

3. phosphatidate (1-18:0, 2-16:1) transport, ER membrane-vacuolar membrane
   phosphatidate (1-18:0, 2-16:1) [endoplasmic reticulum membrane] <-> phosphatidate (1-18:0, 2-16:1) [vacuolar membrane]

4. phosphatidate (1-18:1, 2-16:1) transport, ER membrane-vacuolar membrane
   phosphatidate (1-18:1, 2-16:1) [endoplasmic reticulum membrane] <-> phosphatidate (1-18:1, 2-16:1) [vacuolar membrane]

5. phosphatidate (1-16:0, 2-18:1) transport, ER membrane-vacuolar membrane
   phosphatidate (1-16:0, 2-18:1) [endoplasmic reticulum membrane] <-> phosphatidate (1-16:0, 2-18:1) [vacuolar membrane]

6. phosphatidate (1-16:1, 2-18:1) transport, ER membrane-vacuolar membrane
   phosphatidate (1-16:1, 2-18:1) [endoplasmic reticulum membrane] <-> phosphatidate (1-16:1, 2-18:1) [vacuolar membrane]

7. phosphatidate (1-18:0, 2-18:1) transport, ER membrane-vacuolar membrane
   phosphatidate (1-18:0, 2-18:1) [endoplasmic reticulum membrane] <-> phosphatidate (1-18:0, 2-18:1) [vacuolar membrane]

8. phosphatidate (1-18:1, 2-18:1) transport, ER membrane-vacuolar membrane
   phosphatidate (1-18:1, 2-18:1) [endoplasmic reticulum membrane] <-> phosphatidate (1-18:1, 2-18:1) [vacuolar membrane]

9. 1-phosphatidyl-1D-myo-inositol (1-16:0, 2-16:1) transport, ER membrane-vacuolar membrane
   1-phosphatidyl-1D-myo-inositol (1-16:0, 2-16:1) [endoplasmic reticulum membrane] <-> 1-phosphatidyl-1D-myo-inositol (1-16:0, 2-16:1) [vacuolar membrane]

10. 1-phosphatidyl-1D-myo-inositol (1-16:1, 2-16:1) transport, ER membrane-vacuolar membrane
   1-phosphatidyl-1D-myo-inositol (1-16:1, 2-16:1) [endoplasmic reticulum membrane] <-> 1-phosphatidyl-1D-myo-inositol (1-16:1, 2-16:1) [vacuolar membrane]

11. 1-phosphatidyl-1D-myo-inositol (1-18:0, 2-16:1) transport, ER membrane-vacuolar membrane
   1-phosphatidyl-1D-myo-inositol (1-18:0, 2-16:1) [endoplasmic reticulum membrane] <-> 1-phosphatidyl-1D-myo-inositol (1-18:0, 2-16:1) [vacuolar membrane]

12. 1-phosphatidyl-1D-myo-inositol (1-18:1, 2-16:1) transport, ER membrane-vacuolar membrane
   1-phosphatidyl-1D-myo-inositol (1-18:1, 2-16:1) [endoplasmic reticulum membrane] <-> 1-phosphatidyl-1D-myo-inositol (1-18:1, 2-16:1) [vacuolar membrane]

13. 1-phosphatidyl-1D-myo-inositol (1-16:0, 2-18:1) transport, ER membrane-vacuolar membrane
   1-phosphatidyl-1D-myo-inositol (1-16:0, 2-18:1) [endoplasmic reticulum membrane] <-> 1-phosphatidyl-1D-myo-inositol (1-16:0, 2-18:1) [vacuolar membrane]

14. 1-phosphatidyl-1D-myo-inositol (1-16:1, 2-18:1) transport, ER membrane-vacuolar membrane
   1-phosphatidyl-1D-myo-inositol (1-16:1, 2-18:1) [endoplasmic reticulum membrane] <-> 1-phosphatidyl-1D-myo-inositol (1-16:1, 2-18:1) [vacuolar membrane]

15. 1-phosphatidyl-1D-myo-inositol (1-18:0, 2-18:1) transport, ER membrane-vacuolar membrane
   1-phosphatidyl-1D-myo-inositol (1-18:0, 2-18:1) [endoplasmic reticulum membrane] <-> 1-phosphatidyl-1D-myo-inositol (1-18:0, 2-18:1) [vacuolar membrane]

16. 1-phosphatidyl-1D-myo-inositol (1-18:1, 2-18:1) transport, ER membrane-vacuolar membrane
   1-phosphatidyl-1D-myo-inositol (1-18:1, 2-18:1) [endoplasmic reticulum membrane] <-> 1-phosphatidyl-1D-myo-inositol (1-18:1, 2-18:1) [vacuolar membrane]

17. phosphatidyl-L-serine (1-16:0, 2-16:1) transport, ER membrane-vacuolar membrane
   phosphatidyl-L-serine (1-16:0, 2-16:1) [endoplasmic reticulum membrane] <-> phosphatidyl-L-serine (1-16:0, 2-16:1) [vacuolar membrane]

18. phosphatidyl-L-serine (1-16:1, 2-16:1) transport, ER membrane-vacuolar membrane
   phosphatidyl-L-serine (1-16:1, 2-16:1) [endoplasmic reticulum membrane] <-> phosphatidyl-L-serine (1-16:1, 2-16:1) [vacuolar membrane]

19. phosphatidyl-L-serine (1-18:0, 2-16:1) transport, ER membrane-vacuolar membrane
   phosphatidyl-L-serine (1-18:0, 2-16:1) [endoplasmic reticulum membrane] <-> phosphatidyl-L-serine (1-18:0, 2-16:1) [vacuolar membrane]

20. phosphatidyl-L-serine (1-18:1, 2-16:1) transport, ER membrane-vacuolar membrane
   phosphatidyl-L-serine (1-18:1, 2-16:1) [endoplasmic reticulum membrane] <-> phosphatidyl-L-serine (1-18:1, 2-16:1) [vacuolar membrane]

21. phosphatidyl-L-serine (1-16:0, 2-18:1) transport, ER membrane-vacuolar membrane
   phosphatidyl-L-serine (1-16:0, 2-18:1) [endoplasmic reticulum membrane] <-> phosphatidyl-L-serine (1-16:0, 2-18:1) [vacuolar membrane]

22. phosphatidyl-L-serine (1-16:1, 2-18:1) transport, ER membrane-vacuolar membrane
   phosphatidyl-L-serine (1-16:1, 2-18:1) [endoplasmic reticulum membrane] <-> phosphatidyl-L-serine (1-16:1, 2-18:1) [vacuolar membrane]

23. phosphatidyl-L-serine (1-18:0, 2-18:1) transport, ER membrane-vacuolar membrane
   phosphatidyl-L-serine (1-18:0, 2-18:1) [endoplasmic reticulum membrane] <-> phosphatidyl-L-serine (1-18:0, 2-18:1) [vacuolar membrane]

24. phosphatidyl-L-serine (1-18:1, 2-18:1) transport, ER membrane-vacuolar membrane
   phosphatidyl-L-serine (1-18:1, 2-18:1) [endoplasmic reticulum membrane] <-> phosphatidyl-L-serine (1-18:1, 2-18:1) [vacuolar membrane]

25. phosphatidylethanolamine (1-16:0, 2-16:1) transport, vacuolar membrane-ER membrane
   phosphatidylethanolamine (1-16:0, 2-16:1) [vacuolar membrane] <-> phosphatidylethanolamine (1-16:0, 2-16:1) [endoplasmic reticulum membrane]

26. phosphatidylethanolamine (1-16:1, 2-16:1) transport, vacuolar membrane-ER membrane
   phosphatidylethanolamine (1-16:1, 2-16:1) [vacuolar membrane] <-> phosphatidylethanolamine (1-16:1, 2-16:1) [endoplasmic reticulum membrane]

27. phosphatidylethanolamine (1-18:0, 2-16:1) transport, vacuolar membrane-ER membrane
   phosphatidylethanolamine (1-18:0, 2-16:1) [vacuolar membrane] <-> phosphatidylethanolamine (1-18:0, 2-16:1) [endoplasmic reticulum membrane]

28. phosphatidylethanolamine (1-18:1, 2-16:1) transport, vacuolar membrane-ER membrane
   phosphatidylethanolamine (1-18:1, 2-16:1) [vacuolar membrane] <-> phosphatidylethanolamine (1-18:1, 2-16:1) [endoplasmic reticulum membrane]

29. phosphatidylethanolamine (1-16:0, 2-18:1) transport, vacuolar membrane-ER membrane
   phosphatidylethanolamine (1-16:0, 2-18:1) [vacuolar membrane] <-> phosphatidylethanolamine (1-16:0, 2-18:1) [endoplasmic reticulum membrane]

30. phosphatidylethanolamine (1-16:1, 2-18:1) transport, vacuolar membrane-ER membrane
   phosphatidylethanolamine (1-16:1, 2-18:1) [vacuolar membrane] <-> phosphatidylethanolamine (1-16:1, 2-18:1) [endoplasmic reticulum membrane]

31. phosphatidylethanolamine (1-18:0, 2-18:1) transport, vacuolar membrane-ER membrane
   phosphatidylethanolamine (1-18:0, 2-18:1) [vacuolar membrane] <-> phosphatidylethanolamine (1-18:0, 2-18:1) [endoplasmic reticulum membrane]

32. phosphatidylethanolamine (1-18:1, 2-18:1) transport, vacuolar membrane-ER membrane
   phosphatidylethanolamine (1-18:1, 2-18:1) [vacuolar membrane] <-> phosphatidylethanolamine (1-18:1, 2-18:1) [endoplasmic reticulum membrane]

33. 1-phosphatidyl-1D-myo-inositol 3-phosphate (1-16:0, 2-16:1) transport, vacuolar membrane-ER membrane
   1-phosphatidyl-1D-myo-inositol 3-phosphate (1-16:0, 2-16:1) [vacuolar membrane] <-> 1-phosphatidyl-1D-myo-inositol 3-phosphate (1-16:0, 2-16:1) [endoplasmic reticulum membrane]

34. 1-phosphatidyl-1D-myo-inositol 3-phosphate (1-16:1, 2-16:1) transport, vacuolar membrane-ER membrane
   1-phosphatidyl-1D-myo-inositol 3-phosphate (1-16:1, 2-16:1) [vacuolar membrane] <-> 1-phosphatidyl-1D-myo-inositol 3-phosphate (1-16:1, 2-16:1) [endoplasmic reticulum membrane]

35. 1-phosphatidyl-1D-myo-inositol 3-phosphate (1-18:0, 2-16:1) transport, vacuolar membrane-ER membrane
   1-phosphatidyl-1D-myo-inositol 3-phosphate (1-18:0, 2-16:1) [vacuolar membrane] <-> 1-phosphatidyl-1D-myo-inositol 3-phosphate (1-18:0, 2-16:1) [endoplasmic reticulum membrane]

36. 1-phosphatidyl-1D-myo-inositol 3-phosphate (1-18:1, 2-16:1) transport, vacuolar membrane-ER membrane
   1-phosphatidyl-1D-myo-inositol 3-phosphate (1-18:1, 2-16:1) [vacuolar membrane] <-> 1-phosphatidyl-1D-myo-inositol 3-phosphate (1-18:1, 2-16:1) [endoplasmic reticulum membrane]

37. 1-phosphatidyl-1D-myo-inositol 3-phosphate (1-16:0, 2-18:1) transport, vacuolar membrane-ER membrane
   1-phosphatidyl-1D-myo-inositol 3-phosphate (1-16:0, 2-18:1) [vacuolar membrane] <-> 1-phosphatidyl-1D-myo-inositol 3-phosphate (1-16:0, 2-18:1) [endoplasmic reticulum membrane]

38. 1-phosphatidyl-1D-myo-inositol 3-phosphate (1-16:1, 2-18:1) transport, vacuolar membrane-ER membrane
   1-phosphatidyl-1D-myo-inositol 3-phosphate (1-16:1, 2-18:1) [vacuolar membrane] <-> 1-phosphatidyl-1D-myo-inositol 3-phosphate (1-16:1, 2-18:1) [endoplasmic reticulum membrane]

39. 1-phosphatidyl-1D-myo-inositol 3-phosphate (1-18:0, 2-18:1) transport, vacuolar membrane-ER membrane
   1-phosphatidyl-1D-myo-inositol 3-phosphate (1-18:0, 2-18:1) [vacuolar membrane] <-> 1-phosphatidyl-1D-myo-inositol 3-phosphate (1-18:0, 2-18:1) [endoplasmic reticulum membrane]

40. 1-phosphatidyl-1D-myo-inositol 3-phosphate (1-18:1, 2-18:1) transport, vacuolar membrane-ER membrane
   1-phosphatidyl-1D-myo-inositol 3-phosphate (1-18:1, 2-18:1) [vacuolar membrane] <-> 1-phosphatidyl-1D-myo-inositol 3-phosphate (1-18:1, 2-18:1) [endoplasmic reticulum membrane]

Subsystem: Transport [erm, vm]